EMBL GEMs Yokenella regensburgei ATCC 49455: Aromatic Compound degradation
Organism: Yokenella regensburgei ATCC 49455
3 reactions and 4 genes.
The model file names no subsystems; reactions are grouped by the subsystem or pathway that their identifiers have in BiGG, VMH, KEGG or MetaCyc, so a group may be only a fragment of its pathway.

1. Succinyl:benzoate CoA transferase (SUCBZT1)
   4 H+ + Succinyl-CoA + Benzoate ⇌ Succinate + Benzoyl-CoA  (cytosol)
   Genes: WP_038254997.1

2. Succinyl:4-hydroxybenzoate CoA transferase (SUCBZT2)
   4-Hydroxybenzoate + Succinyl-CoA ⇌ Succinate + 4 hydroxybenoyl CoA  (cytosol)
   Genes: WP_038254997.1

3. 4-hydroxybenzoylCoA reducatse (4HBZR)
   6 H+ + 4 hydroxybenoyl CoA + Ferredoxin (reduced form 4:2) → H2O + Benzoyl-CoA + Ferredoxin (oxidized form 4:2)  (cytosol)
   Genes: ygfM [WP_006816935_1] and C7387_RS09855 [WP_006819189_1] and WP_038252436.1